SRR9275246.asm1 (Gibbons-Lab/2021_microbiome_course_data): Murein Recycling
Organism: an organism or community that the file does not name
22 reactions and 10 genes.
The model file names no subsystems; reactions are grouped by the subsystem or pathway that their identifiers have in BiGG, VMH, KEGG or MetaCyc, so a group may be only a fragment of its pathway.

1. D-alanine-D-alanine dipeptidase, EC 3.4.13.22
   D-Alanyl-D-alanine + H2O => 2 D-Alanine  (cytosol)
   Genes: k141_13_28

2. L-alanyl-gamma-L-glutamate peptidase, EC 3.4.13.18
   L-alanine-L-glutamate + H2O => L-Alanine + L-Glutamate  (cytosol)

3. Murein D,D-endopeptidase (murein3px4p) (periplasm)
   H2O + Two disacharide linked murein units, tripeptide crosslinked tetrapeptide (A2pm->D-ala) (middle of chain) => Two linked disacharide tetrapeptide and tripeptide murein units (uncrosslinked, middle of chain)  (periplasm)

4. Murein lytic transglycosylase (murein4p3p) (periplasm)
   Two linked disacharide tetrapeptide and tripeptide murein units (uncrosslinked, middle of chain) => N-Acetyl-D-glucosamine(anhydrous)N-Acetylmuramyl-tripeptide + N-Acetyl-D-glucosamine(anhydrous)N-Acetylmuramyl-tetrapeptide  (periplasm)

5. N-Acetyl-D-glucosamine(anhydrous)N-Acetylmuramyl-tripeptide amidase (periplasm)
   N-Acetyl-D-glucosamine(anhydrous)N-Acetylmuramyl-tripeptide + H2O => L-alanine-D-glutamate-meso-2,6-diaminoheptanedioate + N-Acetyl-D-glucosamine(anhydrous)N-Acetylmuramic acid  (periplasm)

6. Tripeptide (LalaDgluMdap) transport via ABC system (periplasm)
   L-alanine-D-glutamate-meso-2,6-diaminoheptanedioate [periplasm] + ATP [cytosol] + H2O [cytosol] => L-alanine-D-glutamate-meso-2,6-diaminoheptanedioate [cytosol] + ADP [cytosol] + H+ [cytosol] + Phosphate [cytosol]
   Genes: k141_30_227 or (k141_24_5 and k141_30_227) or (k141_30_185 and k141_30_227) or (k141_30_187 and k141_30_225) or (k141_24_2 and k141_24_5 and k141_30_227)

7. UDP-N-acetylmuramate:L-alanyl-gamma-D-glutamyl-meso-diaminopimelate ligase
   L-alanine-D-glutamate-meso-2,6-diaminoheptanedioate + ATP + UDP-N-acetylmuramate => ADP + H+ + Phosphate + UDP-N-acetylmuramoyl-L-alanyl-D-gamma-glutamyl-meso-2,6-diaminopimelate  (cytosol)
   Genes: k141_30_173

8. GlcNAc-anhMurNAc transport in via proton symport (periplasm)
   N-Acetyl-D-glucosamine(anhydrous)N-Acetylmuramic acid [periplasm] + H+ [periplasm] => N-Acetyl-D-glucosamine(anhydrous)N-Acetylmuramic acid [cytosol] + H+ [cytosol]

9. N-Acetyl-D-glucosamine(anhydrous)N-Acetylmuramyl beta -1,4-N-acetylglucosaminidase
   N-Acetyl-D-glucosamine(anhydrous)N-Acetylmuramic acid + H2O => N-Acetyl-D-glucosamine + 1,6-anhydrous-N-Acetylmuramate  (cytosol)
   Genes: k141_30_311

10. N-acetylglucosamine kinase, EC 2.7.1.59
   N-Acetyl-D-glucosamine + ATP => N-Acetyl-D-glucosamine 6-phosphate + ADP + H+  (cytosol)
   Genes: k141_24_68

11. 1,6-anhydrous-N-Acetylmuramate kinase
   1,6-anhydrous-N-Acetylmuramate + ATP + H2O => N-acetylmuramate 6-phosphate + ADP + H+  (cytosol)

12. GlcNAc-anhMurNAc tripeptide transport in via proton symport (periplasm)
   N-Acetyl-D-glucosamine(anhydrous)N-Acetylmuramyl-tripeptide [periplasm] + H+ [periplasm] => N-Acetyl-D-glucosamine(anhydrous)N-Acetylmuramyl-tripeptide [cytosol] + H+ [cytosol]

13. N-Acetyl-D-glucosamine(anhydrous)N-Acetylmuramyl-tripeptide beta -1,4-N-acetylglucosaminidase
   N-Acetyl-D-glucosamine(anhydrous)N-Acetylmuramyl-tripeptide + H2O => N-Acetyl-D-glucosamine + 1,6-anhydrous-N-Acetylmuramyl-tripeptide  (cytosol)
   Genes: k141_30_311

14. Anhydrous-N-Acetylmuramyl-tripeptide amidase
   1,6-anhydrous-N-Acetylmuramyl-tripeptide + H2O => L-alanine-D-glutamate-meso-2,6-diaminoheptanedioate + 1,6-anhydrous-N-Acetylmuramate  (cytosol)

15. N-Acetyl-D-glucosamine(anhydrous)N-Acetylmuramyl-tetrapeptide amidase (periplasm)
   N-Acetyl-D-glucosamine(anhydrous)N-Acetylmuramyl-tetrapeptide + H2O => L-alanine-D-glutamate-meso-2,6-diaminoheptanedioate-D-alanine + N-Acetyl-D-glucosamine(anhydrous)N-Acetylmuramic acid  (periplasm)

16. Tetrapeptide (LalaDgluMdapDala) transport via ABC system (periplasm)
   L-alanine-D-glutamate-meso-2,6-diaminoheptanedioate-D-alanine [periplasm] + ATP [cytosol] + H2O [cytosol] => L-alanine-D-glutamate-meso-2,6-diaminoheptanedioate-D-alanine [cytosol] + ADP [cytosol] + H+ [cytosol] + Phosphate [cytosol]
   Genes: k141_30_227 or (k141_24_5 and k141_30_227) or (k141_30_185 and k141_30_227) or (k141_30_187 and k141_30_225) or (k141_24_2 and k141_24_5 and k141_30_227)

17. UDP-N-acetylmuramate:L-alanyl-gamma-D-glutamyl-meso-diaminopimelate-D-alanine ligase
   L-alanine-D-glutamate-meso-2,6-diaminoheptanedioate-D-alanine + ATP + UDP-N-acetylmuramate => ADP + H+ + Phosphate + UDP-N-acetylmuramoyl-L-alanyl-D-gamma-glutamyl-meso-2,6-diaminopimelate-D-alanine  (cytosol)
   Genes: k141_30_173

18. UDP-N-acetylmuramoyl-L-alanyl-D-gamma-glutamyl-meso-2,6-diaminopimelate-D-alanine L,D-carboxypeptidase
   H2O + UDP-N-acetylmuramoyl-L-alanyl-D-gamma-glutamyl-meso-2,6-diaminopimelate-D-alanine => D-Alanine + UDP-N-acetylmuramoyl-L-alanyl-D-gamma-glutamyl-meso-2,6-diaminopimelate  (cytosol)

19. GlcNAc-anhMurNAc tetrapeptide transport in via proton symport (periplasm)
   N-Acetyl-D-glucosamine(anhydrous)N-Acetylmuramyl-tetrapeptide [periplasm] + H+ [periplasm] => N-Acetyl-D-glucosamine(anhydrous)N-Acetylmuramyl-tetrapeptide [cytosol] + H+ [cytosol]

20. N-Acetyl-D-glucosamine(anhydrous)N-Acetylmuramyl-tetrapeptide beta -1,4-N-acetylglucosaminidase
   N-Acetyl-D-glucosamine(anhydrous)N-Acetylmuramyl-tetrapeptide + H2O => N-Acetyl-D-glucosamine + 1,6-anhydrous-N-Acetylmuramyl-tetrapeptide  (cytosol)
   Genes: k141_30_311

21. Anhydrous-N-Acetylmuramyl-tetrapeptide amidase
   1,6-anhydrous-N-Acetylmuramyl-tetrapeptide + H2O => L-alanine-D-glutamate-meso-2,6-diaminoheptanedioate-D-alanine + 1,6-anhydrous-N-Acetylmuramate  (cytosol)

22. Murein L,D-endopeptidase (murein5px3p) (periplasm)
   H2O + Two disacharide linked murein units, pentapeptide corsslinked tripeptide (A2pm->A2pm) (middle of chain) => Two linked disacharide pentapeptide and tripeptide murein units (uncrosslinked, middle of chain)  (periplasm)

Genes: k141_30_227, k141_24_5, k141_30_185, k141_30_187, k141_30_225, k141_24_2, k141_24_68, k141_30_311, k141_13_28, k141_30_173